AGORA2 Bacillus megaterium QM B1551: Sulfur metabolism
Organism: Bacillus megaterium QM B1551
5 reactions and 14 genes.

1. sulfite reductase (NADPH2) (SULR), EC 1.8.2.2
   3 Water + Hydrogen sulfide + 3 Nicotinamide adenine dinucleotide phosphate <-> 5 proton + 3 Nicotinamide adenine dinucleotide phosphate - reduced + Sulfite  (cytosol)
   Genes: BMQ_RS15045 and BMQ_RS15040

2. Taurine dioxygenase (TAUDO), EC 1.14.11.17
   2-Oxoglutarate + O2 + Taurine -> Aminoacetaldehyde + Carbon dioxide + proton + Sulfite + Succinate  (cytosol)
   Genes: BMQ_RS16075 or BMQ_RS16490

3. FMN-dependent monooxygenase taurine (TFMO2)
   Reduced FMN + O2 + Taurine -> Aminoacetaldehyde + FMN + Water + proton + Sulfite  (cytosol)
   Genes: BMQ_RS22750 or BMQ_RS04335 or BMQ_RS14040

4. AMP,sulfite:thioredoxin-disulfide oxidoreductase(adenosine-5-phosphosulfate-forming) (PAAMOR), EC 1.8.4.10
   Water + Phosphoadenosine phosphosulfate + Reduced thioredoxin -> AMP + 2 proton + hydrogenphosphate + Sulfite + Oxidized thioredoxin  (cytosol)
   Genes: BMQ_RS23830 and BMQ_RS23830

5. Thioredoxin reductase (EC 1.8.1.9) (TRDRr)
   proton + Nicotinamide adenine dinucleotide phosphate - reduced + Oxidized thioredoxin <-> Nicotinamide adenine dinucleotide phosphate + Reduced thioredoxin  (cytosol)
   Genes: BMQ_RS24005 or BMQ_RS20995 or BMQ_RS07445 or BMQ_RS05330 or BMQ_RS13505 or BMQ_RS24480